One subsystem of Acidaminococcus intestini RyC MR95 (petemeng/metagenomics-best-practices), a genome-scale metabolic model of Acidaminococcus intestini: 12 reactions and 20 genes.
The model file names no subsystems; reactions are grouped by the subsystem or pathway that their identifiers have in BiGG, VMH, KEGG or MetaCyc, so a group may be only a fragment of its pathway.

1. aldehyde dehydrogenase (aminoacetaldehyde, nad[c]), EC 1.2.1.3
   Aminoacetaldehyde + Water + Nicotinamide adenine dinucleotide <=> Glycine + 2 proton + Nicotinamide adenine dinucleotide - reduced  (cytosol)
   Genes: 568816.8.peg.2333

2. acetate kinase, EC 2.7.2.1
   Acetate + ATP <=> Acetyl phosphate + ADP  (cytosol)
   Genes: 568816.8.peg.1611

3. phosphotransacetylase, EC 2.3.1.8
   Acetyl-CoA + hydrogenphosphate <=> Acetyl phosphate + Coenzyme A  (cytosol)
   Genes: 568816.8.peg.2016

4. alcohol dehydrogenase (ethanol), EC 1.1.1.1, 1.1.1.71
   Ethanol + Nicotinamide adenine dinucleotide <=> Acetaldehyde + proton + Nicotinamide adenine dinucleotide - reduced  (cytosol)
   Genes: 568816.8.peg.45 or 568816.8.peg.1036

5. acetaldehyde dehydrogenase (acetylating), EC 1.2.1.10
   Acetaldehyde + Coenzyme A + Nicotinamide adenine dinucleotide <=> Acetyl-CoA + proton + Nicotinamide adenine dinucleotide - reduced  (cytosol)
   Genes: 568816.8.peg.45 or 568816.8.peg.1036

6. Acetyl-CoA:carbon-dioxide ligase (ADP-forming), EC 6.4.1.2
   Acetyl-CoA + Carboxybiotin-carboxyl-carrier protein => Holocarboxylase (biotin covalent bound to Lys residue of apoC) + Malonyl-CoA  (cytosol)
   Genes: (568816.8.peg.295 or 568816.8.peg.317) and (568816.8.peg.295 or 568816.8.peg.317)

7. Pyruvate-flavodoxin oxidoreductase (EC 1.2.7.-), EC 1.2.7.1
   Acetyl-CoA + Carbon dioxide + Reduced ferredoxin <=> Coenzyme A + Oxidized ferredoxin + proton + Pyruvate  (cytosol)
   Genes: 568816.8.peg.2007 or 568816.8.peg.2258 or 568816.8.peg.1068 or 568816.8.peg.56

8. D-Lactate Dehydrogenase, EC 1.1.1.28
   D-lactate + Nicotinamide adenine dinucleotide <=> proton + Nicotinamide adenine dinucleotide - reduced + Pyruvate  (cytosol)
   Genes: 568816.8.peg.1184

9. pyruvate formate lyase, EC 2.3.1.54
   Coenzyme A + Pyruvate => Acetyl-CoA + Formate  (cytosol)
   Genes: 568816.8.peg.2000 or 568816.8.peg.1999

10. D-Lactate dehydrogenase irreversible, EC 1.1.2.4, 1.1.2.5
   2 Ferricytochrome c + D-lactate => 2 Ferrocytochrome C + 2 proton + Pyruvate  (cytosol)
   Genes: 568816.8.peg.1184

11. L-Lactate dehydrogenase, irreversible
   2 Ferricytochrome c + L-lactate => 2 Ferrocytochrome C + 2 proton + Pyruvate  (cytosol)
   Genes: 568816.8.peg.2385 or 568816.8.peg.498 or 568816.8.peg.815

12. Oxaloacetate Decarboxylase, EC 1.1.1.38, 1.1.1.40, 4.1.1.-, 4.1.1.3
   proton + Oxaloacetate => Carbon dioxide + Pyruvate  (cytosol)
   Genes: 568816.8.peg.298 or 568816.8.peg.928 or 568816.8.peg.171

Subsystem: Pyruvate metabolism